One subsystem of Path2Models BMID000000142259, a genome-scale metabolic model of Edwardsiella tarda C07-087: 1 reaction and 1 gene.
The model assigns no subsystems; reactions are grouped by the KEGG pathway of their KEGG reaction, so a group may be only a fragment of its pathway. Arrows are two-way because the pipeline did not curate directions.

- H2O + hydrogen phosphonatoacetate(2-) <=> H(+) + acetate + phosphate in the intracellular. Phosphonoacetate phosphonohydrolase (EC 3.11.1.2), encoded by ETAC_12460.

Subsystem: Phosphonate and phosphinate metabolism